Pathway: Metabolic pathways - Bradyrhizobium zaerense LLZ17 (part 2 of 2)
KEGG pathway bral01100
Organism: Bradyrhizobium zaerense LLZ17
Derived from the reference map by orthology, which does not show that the pathway is active here.
Only part of this genome's gene assignments is listed here.

Further reactions:
* Adenosyl cobyrinate hexaamide <=> Adenosyl cobinamide phosphate. Adenosyl cobyrinate hexaamide + D-1-Aminopropan-2-ol O-phosphate + ATP <=> Adenosyl cobinamide phosphate + ADP + Orthophosphate (R06529, EC 6.3.1.10). Catalysed by cobalamin biosynthesis protein CobC: cobD.
* Adenosyl cobinamide phosphate <=> Adenosine-GDP-cobinamide. Adenosyl cobinamide phosphate + GTP <=> Adenosine-GDP-cobinamide + Diphosphate (R05222, EC 2.7.7.62). Catalysed by adenosylcobinamide kinase / adenosylcobinamide-phosphate guanylyltransferase: cobU.
* Phenylacetic acid <=> Phenylacetyl-CoA. ATP + Phenylacetic acid + CoA <=> AMP + Diphosphate + Phenylacetyl-CoA (R02539, EC 6.2.1.30). Catalysed by phenylacetate-CoA ligase: paaK (AB8Z38_12400).
* Phenylacetyl-CoA <=> 2-(1,2-Epoxy-1,2-dihydrophenyl)acetyl-CoA. Phenylacetyl-CoA + Oxygen + NADPH + H+ <=> 2-(1,2-Epoxy-1,2-dihydrophenyl)acetyl-CoA + H2O + NADP+ (R09838, EC 1.14.13.149). Catalysed by ring-1,2-phenylacetyl-CoA epoxidase subunit PaaD: paaD (AB8Z38_12415).
* Enzyme N6-(dihydrolipoyl)lysine <=> Enzyme N6-(lipoyl)lysine. Enzyme N6-(dihydrolipoyl)lysine + NAD+ <=> Enzyme N6-(lipoyl)lysine + NADH + H+ (R07618, EC 1.8.1.4). Catalysed by dihydrolipoyl dehydrogenase: lpdA.
* (S)-3-Hydroxy-3-methylglutaryl-CoA <=> Acetoacetate. (S)-3-Hydroxy-3-methylglutaryl-CoA <=> Acetyl-CoA + Acetoacetate (R01360, EC 4.1.3.4). Catalysed by hydroxymethylglutaryl-CoA lyase: AB8Z38_07135.
* 2-C-Methyl-D-erythritol 2,4-cyclodiphosphate <=> 1-Hydroxy-2-methyl-2-butenyl 4-diphosphate. 2-C-Methyl-D-erythritol 2,4-cyclodiphosphate + 2 Reduced ferredoxin <=> 1-Hydroxy-2-methyl-2-butenyl 4-diphosphate + H2O + 2 Oxidized ferredoxin (R08689, EC 1.17.7.1). Catalysed by (E)-4-hydroxy-3-methylbut-2-enyl-diphosphate synthase: ispG (AB8Z38_25015).
* 2-C-Methyl-D-erythritol 2,4-cyclodiphosphate <=> 1-Hydroxy-2-methyl-2-butenyl 4-diphosphate. 1-Hydroxy-2-methyl-2-butenyl 4-diphosphate + H2O + Oxidized flavodoxin <=> 2-C-Methyl-D-erythritol 2,4-cyclodiphosphate + Reduced flavodoxin (R10859, EC 1.17.7.3). Catalysed by (E)-4-hydroxy-3-methylbut-2-enyl-diphosphate synthase: ispG.
* Sirohydrochlorin <=> Siroheme. Siroheme + 2 H+ <=> Fe2+ + Sirohydrochlorin (R02864, EC 4.99.1.4). Catalysed by uroporphyrin-III C-methyltransferase / precorrin-2 dehydrogenase / sirohydrochlorin ferrochelatase: cysG.
* N-Acetyl-L-glutamate <=> N-Acetyl-L-glutamate 5-phosphate. ATP + N-Acetyl-L-glutamate <=> ADP + N-Acetyl-L-glutamate 5-phosphate (R02649, EC 2.7.2.8). Catalysed by acetylglutamate kinase: argB (AB8Z38_20340).
* N-Acetyl-L-glutamate 5-phosphate <=> N-Acetyl-L-glutamate 5-semialdehyde. N-Acetyl-L-glutamate 5-semialdehyde + Orthophosphate + NADP+ <=> N-Acetyl-L-glutamate 5-phosphate + NADPH + H+ (R03443, EC 1.2.1.38). Catalysed by N-acetyl-gamma-glutamyl-phosphate reductase: argC (AB8Z38_07625).
* Nitrogen <=> Ammonia. 16 ATP + Nitrogen + 8 Reduced ferredoxin + 8 H+ + 16 H2O <=> 16 Orthophosphate + 16 ADP + 8 Oxidized ferredoxin + 2 Ammonia + Hydrogen (R05185, EC 1.18.6.1). Catalysed by nitrogenase molybdenum-iron protein alpha chain: nifD (AB8Z38_18375).
* Nitrite <=> Nitric oxide. Nitric oxide + H2O + Ferricytochrome c <=> Nitrite + Ferrocytochrome c + H+ (R00783, EC 1.7.2.1). Catalysed by nitrite reductase (NO-forming): nirK (AB8Z38_31395).
* Nitrite <=> Nitric oxide. Nitric oxide + H2O + Oxidized azurin <=> Nitrite + Reduced azurin + H+ (R00785, EC 1.7.2.1). Catalysed by nitrite reductase (NO-forming): nirK.
* 7-Carboxy-7-carbaguanine <=> 7-Cyano-7-carbaguanine. 2 ATP + Ammonia + 7-Carboxy-7-carbaguanine <=> 2 AMP + 2 Diphosphate + 7-Cyano-7-carbaguanine (R09978, EC 6.3.4.20). Catalysed by 7-cyano-7-deazaguanine synthase: queC (AB8Z38_06130).
* 2-Dehydro-3-deoxy-D-arabino-heptonate 7-phosphate <=> 3-Dehydroquinate. 2-Dehydro-3-deoxy-D-arabino-heptonate 7-phosphate <=> 3-Dehydroquinate + Orthophosphate (R03083, EC 4.2.3.4). Catalysed by 3-dehydroquinate synthase: aroB (AB8Z38_21520).
* 10-Formyltetrahydrofolate <=> 5,10-Methenyltetrahydrofolate. 5,10-Methenyltetrahydrofolate + H2O <=> 10-Formyltetrahydrofolate + H+ (R01655, EC 3.5.4.9). Catalysed by methylenetetrahydrofolate dehydrogenase (NADP+) / methenyltetrahydrofolate cyclohydrolase: folD (AB8Z38_22815).
* 5,10-Methenyltetrahydrofolate <=> 5,10-Methylenetetrahydrofolate. 5,10-Methylenetetrahydrofolate + NADP+ <=> 5,10-Methenyltetrahydrofolate + NADPH (R01220, EC 1.5.1.5). Catalysed by methylenetetrahydrofolate dehydrogenase (NADP+) / methenyltetrahydrofolate cyclohydrolase: folD.
* 2-Dehydro-3-deoxy-6-phospho-D-gluconate <=> D-Glyceraldehyde 3-phosphate + Pyruvate (R05605, EC 4.1.2.14). Catalysed by 2-dehydro-3-deoxyphosphogluconate aldolase / (4S)-4-hydroxy-2-oxoglutarate aldolase: eda (AB8Z38_09390).
* IMP <=> Inosine. IMP + H2O <=> Inosine + Orthophosphate (R01126, EC 3.1.3.5). Catalysed by 5'/3'-nucleotidase: surE (AB8Z38_05730).
* AMP <=> Adenosine. AMP + H2O <=> Adenosine + Orthophosphate (R00183, EC 3.1.3.5). Catalysed by 5'/3'-nucleotidase: surE.
* L-Glutamine <=> Carbamoyl phosphate. 2 ATP + L-Glutamine + HCO3- + H2O <=> 2 ADP + Orthophosphate + L-Glutamate + Carbamoyl phosphate (R00575, EC 6.3.5.5). Catalysed by carbamoyl-phosphate synthase large subunit: carB (AB8Z38_29060); carbamoyl-phosphate synthase small subunit: carA (AB8Z38_29090).
* Orotate + 5-Phospho-alpha-D-ribose 1-diphosphate <=> Orotidine 5'-phosphate. Orotidine 5'-phosphate + Diphosphate <=> Orotate + 5-Phospho-alpha-D-ribose 1-diphosphate (R01870, EC 2.4.2.10). Catalysed by orotate phosphoribosyltransferase: pyrE (AB8Z38_20505).
* Orotidine 5'-phosphate <=> UMP. Orotidine 5'-phosphate <=> UMP + CO2 (R00965, EC 4.1.1.23). Catalysed by orotidine-5'-phosphate decarboxylase: pyrF (AB8Z38_23780).
* Urocanate <=> 4-Imidazolone-5-propanoate. 4-Imidazolone-5-propanoate <=> Urocanate + H2O (R02914, EC 4.2.1.49). Catalysed by urocanate hydratase: hutU (AB8Z38_36100).
* 4-Imidazolone-5-propanoate <=> N-Formimino-L-glutamate. 4-Imidazolone-5-propanoate + H2O <=> N-Formimino-L-glutamate (R02288, EC 3.5.2.7). Catalysed by imidazolonepropionase: hutI (AB8Z38_36090).
* (S)-Allantoin <=> Allantoate. (S)-Allantoin + H2O <=> Allantoate (R02425, EC 3.5.2.5). Catalysed by allantoinase: puuE (AB8Z38_36470).
* L-Serine <=> O-Acetyl-L-serine. L-Serine + Acetyl-CoA <=> O-Acetyl-L-serine + CoA (R00586, EC 2.3.1.30). Catalysed by serine O-acetyltransferase: cysE (AB8Z38_02120).
* dUTP <=> dUMP. dUTP + H2O <=> dUMP + Diphosphate (R02100, EC 3.6.1.23). Catalysed by dUTP diphosphatase: dut (AB8Z38_24185).
* dTMP <=> dTDP. ATP + dTMP <=> ADP + dTDP (R02094, EC 2.7.4.9). Catalysed by dTMP kinase: tmk (AB8Z38_06250).
* L-Arginine <=> L-Ornithine + Urea. L-Arginine + H2O <=> L-Ornithine + Urea (R00551, EC 3.5.3.1). Catalysed by arginase: rocF (AB8Z38_36700).
* L-Tyrosine <=> 3-(4-Hydroxyphenyl)pyruvate. L-Tyrosine + 2-Oxoglutarate <=> 3-(4-Hydroxyphenyl)pyruvate + L-Glutamate (R00734, EC 2.6.1.9). Catalysed by histidinol-phosphate aminotransferase: hisC.
* 4-Maleylacetoacetate <=> 4-Fumarylacetoacetate (R03181, EC 5.2.1.2). Catalysed by maleylacetoacetate isomerase: maiA (AB8Z38_20830).
* (R)-Pantoate + beta-Alanine <=> Pantothenate. ATP + (R)-Pantoate + beta-Alanine <=> AMP + Diphosphate + Pantothenate (R02473, EC 6.3.2.1). Catalysed by pantoate--beta-alanine ligase: panC (AB8Z38_03890).
* Pantothenate <=> D-4'-Phosphopantothenate. ATP + Pantothenate <=> ADP + D-4'-Phosphopantothenate (R03018, EC 2.7.1.33). Catalysed by type I pantothenate kinase: coaA (AB8Z38_23465).
* Nitrate <=> Nitrite. Nitrite + Acceptor + H2O <=> Nitrate + Reduced acceptor (R00798, EC 1.7.99.-). Catalysed by nitrate reductase (cytochrome): napA (AB8Z38_31570).
* Nitrate <=> Nitrite. 2 Ferrocytochrome + Nitrate <=> 2 Ferricytochrome + Nitrite + H2O (R03071, EC 1.9.6.1). Catalysed by nitrate reductase (cytochrome): napA.
* GTP <=> (8S)-3',8-Cyclo-7,8-dihydroguanosine 5'-triphosphate. GTP + S-Adenosyl-L-methionine + Reduced acceptor <=> (8S)-3',8-Cyclo-7,8-dihydroguanosine 5'-triphosphate + 5'-Deoxyadenosine + L-Methionine + Acceptor (R09394, EC 4.1.99.22). Catalysed by GTP 3',8-cyclase: moaA (AB8Z38_10095).
* (8S)-3',8-Cyclo-7,8-dihydroguanosine 5'-triphosphate <=> Precursor Z. (8S)-3',8-Cyclo-7,8-dihydroguanosine 5'-triphosphate + H2O <=> Precursor Z + Diphosphate (R11372, EC 4.6.1.17). Catalysed by cyclic pyranopterin monophosphate synthase: moaC (AB8Z38_05455).
* Molybdopterin <=> Adenylated molybdopterin. ATP + Molybdopterin <=> Diphosphate + Adenylated molybdopterin (R09726, EC 2.7.7.75). Catalysed by molybdopterin adenylyltransferase: moaB (AB8Z38_14900).
* GDP-mannose <=> GDP-4-dehydro-6-deoxy-D-mannose. GDP-mannose <=> GDP-4-dehydro-6-deoxy-D-mannose + H2O (R00888, EC 4.2.1.47). Catalysed by GDPmannose 4,6-dehydratase: gmd (AB8Z38_02900), gmd (AB8Z38_17115).
* S-Adenosyl-L-homocysteine <=> L-Homocysteine. S-Adenosyl-L-homocysteine + H2O <=> Adenosine + L-Homocysteine (R00192, EC 3.13.2.1). Catalysed by adenosylhomocysteinase: ahcY (AB8Z38_00515).
* L-Glutamate <=> L-Glutamyl 5-phosphate. ATP + L-Glutamate <=> ADP + L-Glutamyl 5-phosphate (R00239, EC 2.7.2.11). Catalysed by glutamate 5-kinase: proB (AB8Z38_22235).
* Sulfate <=> Adenylyl sulfate. ATP + Sulfate <=> Diphosphate + Adenylyl sulfate (R00529, EC 2.7.7.4). Catalysed by bifunctional enzyme CysN/CysC: cysC (AB8Z38_18870); sulfate adenylyltransferase subunit 2: cysD (AB8Z38_18865).
* Adenylyl sulfate <=> 3'-Phosphoadenylyl sulfate. ATP + Adenylyl sulfate <=> ADP + 3'-Phosphoadenylyl sulfate (R00509, EC 2.7.1.25). Catalysed by bifunctional enzyme CysN/CysC: cysC.
* UDP-alpha-D-galactose <=> UDP-glucose. UDP-glucose <=> UDP-alpha-D-galactose (R00291, EC 5.1.3.2). Catalysed by UDP-glucose 4-epimerase: galE (AB8Z38_00550).
* 2-Oxo-2,3-dihydrofuran-5-acetate <=> 3-Oxoadipate. 2-Oxo-2,3-dihydrofuran-5-acetate + H2O <=> 3-Oxoadipate (R02991, EC 3.1.1.24). Catalysed by 3-oxoadipate enol-lactonase: pcaD (AB8Z38_01705).
* GMP <=> Guanosine. GMP + H2O <=> Guanosine + Orthophosphate (R01227, EC 3.1.3.5). Catalysed by 5'/3'-nucleotidase: surE.
* O-Phospho-L-serine <=> L-Serine. O-Phospho-L-serine + H2O <=> L-Serine + Orthophosphate (R00582, EC 3.1.3.3). Catalysed by phosphoserine phosphatase: serB (AB8Z38_33315).
* Phenylpyruvate <=> L-Phenylalanine. L-Phenylalanine + 2-Oxoglutarate <=> Phenylpyruvate + L-Glutamate (R00694, EC 2.6.1.9). Catalysed by histidinol-phosphate aminotransferase: hisC.
* alpha-D-Glucose 6-phosphate <=> D-Glucose 1-phosphate. D-Glucose 1-phosphate <=> alpha-D-Glucose 6-phosphate (R00959, EC 5.4.2.2). Catalysed by phosphoglucomutase: pgm (AB8Z38_15535).
* gamma-L-Glutamyl-L-cysteine <=> Glutathione. ATP + gamma-L-Glutamyl-L-cysteine + Glycine <=> ADP + Orthophosphate + Glutathione (R00497, EC 6.3.2.3). Catalysed by glutathione synthase: gshB (AB8Z38_23705).
* Starch <=> D-Glucose 1-phosphate. Starch + Orthophosphate <=> Amylose + D-Glucose 1-phosphate (R02111, EC 2.4.1.1). Catalysed by 4-alpha-glucanotransferase: malQ (AB8Z38_32135).
* D-Glucose 1-phosphate <=> D-Glucose 6-phosphate (R08639, EC 5.4.2.2). Catalysed by phosphoglucomutase: pgm.
* Ubiquinone + NADH + H+ => Ubiquinol + NAD+. Ubiquinone + NADH + H+ + 4 H+ <=> Ubiquinol + NAD+ + 4 H+ (R11945, EC 7.1.1.2). Catalysed by NADH-quinone oxidoreductase subunit F: nuoF (AB8Z38_04985); NADH-quinone oxidoreductase subunit H: nuoH (AB8Z38_05000); NADH-quinone oxidoreductase subunit I: nuoI (AB8Z38_05005); NADH-quinone oxidoreductase subunit L: nuoL (AB8Z38_05020); NADH-quinone oxidoreductase subunit N: nuoN (AB8Z38_05030).
* Thiosulfate <=> Sulfate. Thiosulfate + 5 H2O + 8 Ferricytochrome c <=> 2 Sulfate + 8 Ferrocytochrome c + 10 H+ (R10151). Catalysed by sulfane dehydrogenase subunit SoxC: soxC (AB8Z38_36705); sulfur-oxidizing protein SoxZ: soxZ (AB8Z38_13115), soxZ (AB8Z38_25365).
* 2-Oxoadipate <=> Glutaryl-CoA. 2-Oxoadipate + CoA + NAD+ <=> Glutaryl-CoA + CO2 + NADH + H+ (R01933, EC 1.2.1.-). Catalysed by dihydrolipoyl dehydrogenase: lpdA; 2-oxoglutarate dehydrogenase E2 component (dihydrolipoamide succinyltransferase): odhB (AB8Z38_22355).
* Malonyl-[acyl-carrier protein] + Hexadecanoyl-[acp] <=> 3-Oxostearoyl-[acp]. Hexadecanoyl-[acp] + Malonyl-[acyl-carrier protein] <=> 3-Oxostearoyl-[acp] + Acyl-carrier protein + CO2 (R07762, EC 2.3.1.41). Catalysed by 3-oxoacyl-[acyl-carrier-protein] synthase I: fabB.
* (2E)-Octadecenoyl-[acp] <=> Octadecanoyl-[acyl-carrier protein]. (2E)-Octadecenoyl-[acp] + NADH + H+ <=> Octadecanoyl-[acyl-carrier protein] + NAD+ (R07765, EC 1.3.1.9). Catalysed by enoyl-[acyl-carrier protein] reductase I: fabI.
* Pantetheine 4'-phosphate <=> Dephospho-CoA. Dephospho-CoA + H2O <=> Pantetheine 4'-phosphate + AMP (R03036, EC 3.6.1.9). Catalysed by nucleoside triphosphate diphosphatase: mazG (AB8Z38_06125).
* L-Glutamate <=> L-Glutamine. L-Glutamine + H2O <=> L-Glutamate + Ammonia (R00256, EC 6.3.5.5). Catalysed by carbamoyl-phosphate synthase large subunit: carB; carbamoyl-phosphate synthase small subunit: carA.
* L-Glutamate <=> D-Glutamate (R00260, EC 5.1.1.3). Catalysed by glutamate racemase: murI (AB8Z38_01535).
* L-Glutamate <=> (S)-1-Pyrroline-5-carboxylate. (S)-1-Pyrroline-5-carboxylate + NAD+ + 2 H2O <=> L-Glutamate + NADH + H+ (R00707, EC 1.2.1.88). Catalysed by RHH-type transcriptional regulator, proline utilization regulon repressor / proline dehydrogenase / delta 1-pyrroline-5-carboxylate dehydrogenase: putA.
* L-erythro-4-Hydroxyglutamate <=> L-1-Pyrroline-3-hydroxy-5-carboxylate. L-1-Pyrroline-3-hydroxy-5-carboxylate + NAD+ + 2 H2O <=> L-erythro-4-Hydroxyglutamate + NADH + H+ (R04444, EC 1.2.1.88). Catalysed by RHH-type transcriptional regulator, proline utilization regulon repressor / proline dehydrogenase / delta 1-pyrroline-5-carboxylate dehydrogenase: putA.
* L-erythro-4-Hydroxyglutamate <=> L-1-Pyrroline-3-hydroxy-5-carboxylate. L-1-Pyrroline-3-hydroxy-5-carboxylate + NADP+ + 2 H2O <=> L-erythro-4-Hydroxyglutamate + NADPH + H+ (R04445, EC 1.2.1.88). Catalysed by RHH-type transcriptional regulator, proline utilization regulon repressor / proline dehydrogenase / delta 1-pyrroline-5-carboxylate dehydrogenase: putA.
* L-erythro-4-Hydroxyglutamate <=> L-4-Hydroxyglutamate semialdehyde. L-erythro-4-Hydroxyglutamate + NADH + H+ <=> L-4-Hydroxyglutamate semialdehyde + NAD+ + H2O (R05051, EC 1.2.1.88). Catalysed by RHH-type transcriptional regulator, proline utilization regulon repressor / proline dehydrogenase / delta 1-pyrroline-5-carboxylate dehydrogenase: putA.
* L-Serine + Glyoxylate <=> Glycine + Hydroxypyruvate. L-Serine + Pyruvate <=> Hydroxypyruvate + L-Alanine (R00585, EC 2.6.1.51). Catalysed by alanine-glyoxylate transaminase / serine-glyoxylate transaminase / serine-pyruvate transaminase: AB8Z38_22030, AB8Z38_37120.
* Hydroxypyruvate <=> 2-Hydroxy-3-oxopropanoate (R01394, EC 5.3.1.22). Catalysed by hydroxypyruvate isomerase: hyi (AB8Z38_11040).
* Acetaldehyde <=> Acetate. Acetaldehyde + NADP+ + H2O <=> Acetate + NADPH + H+ (R00711, EC 1.2.1.-). Catalysed by aldehyde dehydrogenase: adh (AB8Z38_05555).
* Methylphosphonate <=> alpha-D-Ribose 1-methylphosphonate 5-triphosphate. ATP + Methylphosphonate <=> alpha-D-Ribose 1-methylphosphonate 5-triphosphate + Adenine (R10185, EC 2.7.8.37). Catalysed by alpha-D-ribose 1-methylphosphonate 5-triphosphate synthase subunit PhnH: phnH (AB8Z38_20000); alpha-D-ribose 1-methylphosphonate 5-triphosphate synthase subunit PhnG: phnG (AB8Z38_20005).
* Pyruvate <=> Acetyl-CoA. Pyruvate + CoA + NAD+ <=> Acetyl-CoA + CO2 + NADH + H+ (R00209, EC 1.2.1.104). Catalysed by dihydrolipoyl dehydrogenase: lpdA.
* Pyruvate <=> L-Cysteine. L-Cysteine + H2O <=> Hydrogen sulfide + Pyruvate + Ammonia (R00782, EC 4.4.1.13). Catalysed by cysteine-S-conjugate beta-lyase: metC.
* L-Cystine <=> Thiocysteine. L-Cystine + H2O <=> Pyruvate + Ammonia + Thiocysteine (R02408, EC 4.4.1.13). Catalysed by cysteine-S-conjugate beta-lyase: metC.
* Phosphoenolpyruvate <=> Pyruvate. Nucleoside triphosphate + Pyruvate <=> NDP + Phosphoenolpyruvate (R02320, EC 2.7.1.40). Catalysed by pyruvate kinase: pyk.
* 2-Oxoglutarate <=> Succinyl-CoA. 2-Oxoglutarate + CoA + NAD+ <=> Succinyl-CoA + CO2 + NADH + H+ (R08549, EC 1.2.1.105). Catalysed by dihydrolipoyl dehydrogenase: lpdA; 2-oxoglutarate dehydrogenase E2 component (dihydrolipoamide succinyltransferase): odhB.
* (3S)-Citramalyl-CoA <=> (S)-2-Methylmalate. Succinyl-CoA + (S)-2-Methylmalate <=> Succinate + (3S)-Citramalyl-CoA (R03154, EC 2.8.3.22). Catalysed by itaconate CoA-transferase: AB8Z38_29780.
* (S)-3-Hydroxyisobutyrate <=> (S)-Methylmalonate semialdehyde. (S)-3-Hydroxyisobutyrate + NAD+ <=> (S)-Methylmalonate semialdehyde + NADH + H+ (R05066, EC 1.1.1.31). Catalysed by 3-hydroxyisobutyrate dehydrogenase: mmsB (AB8Z38_09260).
* 2,5-Dihydroxybenzoate <=> Maleylpyruvate. 2,5-Dihydroxybenzoate + Oxygen <=> Maleylpyruvate (R02656, EC 1.13.11.4). Catalysed by gentisate 1,2-dioxygenase: gtdA (AB8Z38_20835).
* L-Phenylalanine <=> 2-Phenylacetamide. L-Phenylalanine + Oxygen <=> 2-Phenylacetamide + CO2 (R00698, EC 1.11.1.21). Catalysed by catalase-peroxidase: katG (AB8Z38_24290).
* 4-Coumaryl alcohol <=> p-Hydroxyphenyl lignin (R04007, EC 1.11.1.21). Catalysed by catalase-peroxidase: katG.
* Coniferyl alcohol <=> Guaiacyl lignin (R02596, EC 1.11.1.21). Catalysed by catalase-peroxidase: katG.
* Sinapyl alcohol <=> Syringyl lignin (R03919, EC 1.11.1.21). Catalysed by catalase-peroxidase: katG.
* Itaconate <=> Itaconyl-CoA. ATP + Itaconate + CoA <=> ADP + Orthophosphate + Itaconyl-CoA (R02404, EC 6.2.1.5). Catalysed by succinyl-CoA synthetase alpha subunit: sucD; succinyl-CoA synthetase beta subunit: sucC.
* Itaconate <=> Itaconyl-CoA. Succinyl-CoA + Itaconate <=> Succinate + Itaconyl-CoA (R02407, EC 2.8.3.-). Catalysed by itaconate CoA-transferase: AB8Z38_29780.
* GTP <=> GMP. GTP + H2O <=> GMP + Diphosphate (R00426, EC 3.6.1.9). Catalysed by nucleoside triphosphate diphosphatase: mazG.
* GDP <=> GTP. GTP + Pyruvate <=> GDP + Phosphoenolpyruvate (R00430, EC 2.7.1.40). Catalysed by pyruvate kinase: pyk.
* Xanthosine 5'-phosphate <=> Xanthosine. Xanthosine 5'-phosphate + H2O <=> Xanthosine + Orthophosphate (R02719, EC 3.1.3.5). Catalysed by 5'/3'-nucleotidase: surE.
* Deoxyguanosine <=> dGMP. dGMP + H2O <=> Deoxyguanosine + Orthophosphate (R01968, EC 3.1.3.5). Catalysed by 5'/3'-nucleotidase: surE.
* Tetrahydrofolate <=> 10-Formyltetrahydrofolate. 10-Formyltetrahydrofolate + H2O <=> Formate + Tetrahydrofolate (R00944, EC 3.5.1.10). Catalysed by formyltetrahydrofolate deformylase: purU (AB8Z38_00460).
* ATP <=> AMP. ATP + H2O <=> AMP + Diphosphate (R00087, EC 3.6.1.9). Catalysed by nucleoside triphosphate diphosphatase: mazG.
* dATP <=> dADP. dATP + Pyruvate <=> dADP + Phosphoenolpyruvate (R01138, EC 2.7.1.40). Catalysed by pyruvate kinase: pyk.
* dAMP <=> Deoxyadenosine. dAMP + H2O <=> Deoxyadenosine + Orthophosphate (R02088, EC 3.1.3.5). Catalysed by 5'/3'-nucleotidase: surE.
* CTP <=> CMP. CTP + H2O <=> CMP + Diphosphate (R00515, EC 3.6.1.9). Catalysed by nucleoside triphosphate diphosphatase: mazG.
* CMP <=> Cytidine. CMP + H2O <=> Cytidine + Orthophosphate (R00511, EC 3.1.3.5). Catalysed by 5'/3'-nucleotidase: surE.
* dUDP <=> dUMP. ATP + dUMP <=> ADP + dUDP (R02098, EC 2.7.4.9). Catalysed by dTMP kinase: tmk.
* Uroporphyrinogen I <=> Coproporphyrinogen I. Uroporphyrinogen I <=> Coproporphyrinogen I + 4 CO2 (R04972, EC 4.1.1.37). Catalysed by uroporphyrinogen decarboxylase: hemE.
* alpha-D-Ribose 1-phosphate <=> D-Ribose 5-phosphate (R01057, EC 5.4.2.2). Catalysed by phosphoglucomutase: pgm.
* UMP <=> UTP. UTP + H2O <=> UMP + Diphosphate (R00662, EC 3.6.1.9). Catalysed by nucleoside triphosphate diphosphatase: mazG.
* UMP <=> Uridine. UMP + H2O <=> Uridine + Orthophosphate (R00963, EC 3.1.3.5). Catalysed by 5'/3'-nucleotidase: surE.
* Menaquinone <=> Menaquinol. Menaquinone + H+ + NADH <=> Menaquinol + NAD+ (R02964, EC 1.6.5.2). Catalysed by NAD(P)H dehydrogenase (quinone): wrbA (AB8Z38_28030).
* 4-Hydroxybenzoate <=> 3,4-Dihydroxybenzoate. 4-Hydroxybenzoate + Oxygen + NADPH + H+ <=> 3,4-Dihydroxybenzoate + NADP+ + H2O (R01298, EC 1.14.13.2). Catalysed by p-hydroxybenzoate 3-monooxygenase: pobA (AB8Z38_16085), pobA (AB8Z38_26870).
* Links Ubiquinol and Ubiquinone. 2 Ubiquinol + Oxygen + 8 H+ <=> 2 Ubiquinone + 2 H2O + 8 H+ (R11335, EC 7.1.1.3). Catalysed by cytochrome o ubiquinol oxidase subunit I: cyoB (AB8Z38_13200), cyoB (AB8Z38_21315).
* UDP-N-acetylmuramoyl-L-alanyl-gamma-D-glutamyl-meso-2,6-diaminopimelate <=> UDP-N-acetylmuramoyl-L-alanyl-D-glutamyl-6-carboxy-L-lysyl-D-alanyl-D-alanine. ATP + UDP-N-acetylmuramoyl-L-alanyl-gamma-D-glutamyl-meso-2,6-diaminopimelate + D-Alanyl-D-alanine <=> ADP + Orthophosphate + UDP-N-acetylmuramoyl-L-alanyl-D-glutamyl-6-carboxy-L-lysyl-D-alanyl-D-alanine (R04617, EC 6.3.2.10). Catalysed by UDP-N-acetylmuramoyl-tripeptide--D-alanyl-D-alanine ligase: murF (AB8Z38_32875).
* UDP-glucose <=> D-Glucose 1-phosphate. UDP-glucose + H2O <=> UMP + D-Glucose 1-phosphate (R00287, EC 3.6.1.9). Catalysed by nucleoside triphosphate diphosphatase: mazG.
* 5-Dehydro-4-deoxy-D-glucarate <=> 2,5-Dioxopentanoate. 5-Dehydro-4-deoxy-D-glucarate <=> 2,5-Dioxopentanoate + H2O + CO2 (R02279, EC 4.2.1.41). Catalysed by 5-dehydro-4-deoxyglucarate dehydratase: kdgD (AB8Z38_00835).
* (Indol-3-yl)acetamide <=> 3-Indoleacetonitrile. (Indol-3-yl)acetamide <=> 3-Indoleacetonitrile + H2O (R04020, EC 4.2.1.84). Catalysed by nitrile hydratase subunit alpha: nthA (AB8Z38_06145).
* 3-Hydroxyanthranilate <=> Cinnavalininate. 2 3-Hydroxyanthranilate + 4 Oxygen <=> Cinnavalininate + 2 Superoxide + 2 Hydrogen peroxide + 2 H+ (R02670, EC 1.11.1.21). Catalysed by catalase-peroxidase: katG.
* Nicotinate D-ribonucleotide <=> Nicotinate. Nicotinate D-ribonucleotide + Diphosphate + ADP + Orthophosphate <=> Nicotinate + 5-Phospho-alpha-D-ribose 1-diphosphate + ATP + H2O + H+ (R01724, EC 6.3.4.21). Catalysed by nicotinate phosphoribosyltransferase: pncB (AB8Z38_16115).
* Nicotinate <=> Nicotinamide. Nicotinamide + H2O <=> Nicotinate + Ammonia (R01268, EC 3.5.1.19). Catalysed by nicotinamidase/pyrazinamidase: pncA (AB8Z38_06385), pncA (AB8Z38_23750).
* Nicotinate D-ribonucleotide <=> Deamino-NAD+. Deamino-NAD+ + H2O <=> AMP + Nicotinate D-ribonucleotide (R03004, EC 3.6.1.22, 3.6.1.9). Catalysed by NAD+ diphosphatase: nudC (AB8Z38_20440); nucleoside triphosphate diphosphatase: mazG.
* Nicotinate D-ribonucleotide <=> Nicotinate D-ribonucleoside. Nicotinate D-ribonucleotide + H2O <=> Nicotinate D-ribonucleoside + Orthophosphate (R03346, EC 3.1.3.5). Catalysed by 5'/3'-nucleotidase: surE.
* dGDP <=> dGTP. dGTP + Pyruvate <=> dGDP + Phosphoenolpyruvate (R01858, EC 2.7.1.40). Catalysed by pyruvate kinase: pyk.
* Formate <=> CO2. Formate + NAD+ <=> H+ + CO2 + NADH (R00519, EC 1.17.1.9). Catalysed by formate dehydrogenase beta subunit: AB8Z38_16150.
* Formyl-CoA <=> Oxalyl-CoA. Oxalyl-CoA <=> Formyl-CoA + CO2 (R01908, EC 4.1.1.8). Catalysed by oxalyl-CoA decarboxylase: oxc (AB8Z38_11075).
* dTTP <=> dTMP. dTTP + H2O <=> dTMP + Diphosphate (R11323, EC 3.6.1.9). Catalysed by nucleoside triphosphate diphosphatase: mazG.
* Thymidine <=> dTMP. dTMP + H2O <=> Thymidine + Orthophosphate (R01569, EC 3.1.3.5). Catalysed by 5'/3'-nucleotidase: surE.
* Pimeloyl-CoA <=> 6-Carboxyhex-2-enoyl-CoA. Pimeloyl-CoA + NAD+ <=> 6-Carboxyhex-2-enoyl-CoA + NADH + H+ (R05311, EC 1.3.1.62). Catalysed by pimeloyl-CoA dehydrogenase small subunit: pimD (AB8Z38_19185).
* Urea <=> HCO3-. Urea + 2 H2O <=> HCO3- + 2 Ammonia (R13420, EC 3.5.1.5). Catalysed by urease subunit alpha: ureC (AB8Z38_18955).
* Maltose <=> D-Glucose. Amylose + n D-Glucose <=> n Maltose (R05196, EC 2.4.1.25). Catalysed by 4-alpha-glucanotransferase: malQ.
* Reduced FMN <=> Dimethylbenzimidazole. Reduced FMN + Oxygen <=> Dimethylbenzimidazole + D-Erythrose 4-phosphate + H2O (R09083, EC 1.13.11.79). Catalysed by 5,6-dimethylbenzimidazole synthase: bluB (AB8Z38_10765).
* L-Glutamate 5-semialdehyde <=> L-Glutamate. L-Glutamate 5-semialdehyde + NAD+ + H2O <=> L-Glutamate + NADH + H+ (R00245, EC 1.2.1.88). Catalysed by RHH-type transcriptional regulator, proline utilization regulon repressor / proline dehydrogenase / delta 1-pyrroline-5-carboxylate dehydrogenase: putA.
* sn-Glycerol 3-phosphate <=> Glycerol. ATP + Glycerol <=> ADP + sn-Glycerol 3-phosphate (R00847, EC 2.7.1.30). Catalysed by glycerol kinase: glpK (AB8Z38_19175).
* Glutathione disulfide <=> Glutathione. 2 Glutathione + NADP+ <=> Glutathione disulfide + NADPH + H+ (R00115, EC 1.8.1.7). Catalysed by glutathione reductase (NADPH): gor (AB8Z38_10070).
* 4-Hydroxy-2-oxoglutarate <=> Glyoxylate. 4-Hydroxy-2-oxoglutarate <=> Pyruvate + Glyoxylate (R00470, EC 4.1.3.42). Catalysed by 2-dehydro-3-deoxyphosphogluconate aldolase / (4S)-4-hydroxy-2-oxoglutarate aldolase: eda.
* Formamide <=> Ammonia. Formamide + H2O <=> Formate + Ammonia (R00524, EC 3.5.1.49). Catalysed by formamidase: fmdA (AB8Z38_25175).
* ITP <=> IMP. ITP + H2O <=> IMP + Diphosphate (R00720, EC 3.6.1.66, 3.6.1.8). Catalysed by nucleoside triphosphate diphosphatase: mazG.
* Acyl-[acyl-carrier protein] <=> trans-2,3-Dehydroacyl-[acyl-carrier protein]. Acyl-[acyl-carrier protein] + NADP+ <=> trans-2,3-Dehydroacyl-[acyl-carrier protein] + NADPH + H+ (R01404, EC 1.3.1.10). Catalysed by enoyl-[acyl-carrier protein] reductase I: fabI.
* Deoxycytidine <=> dCMP. dCMP + H2O <=> Deoxycytidine + Orthophosphate (R01664, EC 3.1.3.5). Catalysed by 5'/3'-nucleotidase: surE.
* Nicotinamide-beta-riboside <=> Nicotinamide D-ribonucleotide. Nicotinamide D-ribonucleotide + H2O <=> Nicotinamide-beta-riboside + Orthophosphate (R02323, EC 3.1.3.5). Catalysed by 5'/3'-nucleotidase: surE.
* Nicotinamide D-ribonucleotide <=> NAD+. NAD+ + H2O <=> AMP + Nicotinamide D-ribonucleotide (R00103, EC 3.6.1.22, 3.6.1.9). Catalysed by NAD+ diphosphatase: nudC; nucleoside triphosphate diphosphatase: mazG.
* Deoxyuridine <=> dUMP. dUMP + H2O <=> Deoxyuridine + Orthophosphate (R02102, EC 3.1.3.5). Catalysed by 5'/3'-nucleotidase: surE.
* (3R)-3-Hydroxyacyl-[acyl-carrier protein] <=> trans-2,3-Dehydroacyl-[acyl-carrier protein]. (3R)-3-Hydroxyacyl-[acyl-carrier protein] <=> trans-2,3-Dehydroacyl-[acyl-carrier protein] + H2O (R10208, EC 4.2.1.59). Catalysed by 3-hydroxyacyl-[acyl-carrier protein] dehydratase / trans-2-decenoyl-[acyl-carrier protein] isomerase: fabA.
* UDP-N-acetylmuramoyl-L-alanyl-gamma-D-glutamyl-L-lysine <=> UDPMurNAc(oyl-L-Ala-D-gamma-Glu-L-Lys-D-Ala-D-Ala). ATP + UDP-N-acetylmuramoyl-L-alanyl-gamma-D-glutamyl-L-lysine + D-Alanyl-D-alanine <=> ADP + Orthophosphate + UDPMurNAc(oyl-L-Ala-D-gamma-Glu-L-Lys-D-Ala-D-Ala) (R04573, EC 6.3.2.10). Catalysed by UDP-N-acetylmuramoyl-tripeptide--D-alanyl-D-alanine ligase: murF.
* Pantetheine <=> Pantetheine 4'-phosphate. ATP + Pantetheine <=> ADP + Pantetheine 4'-phosphate (R02971, EC 2.7.1.33). Catalysed by type I pantothenate kinase: coaA.
* 3-Carboxy-cis,cis-muconate <=> 3,4-Dihydroxybenzoate. 3,4-Dihydroxybenzoate + Oxygen <=> 3-Carboxy-cis,cis-muconate (R01631, EC 1.13.11.3). Catalysed by protocatechuate 3,4-dioxygenase, beta subunit: pcaH (AB8Z38_16105), pcaH (AB8Z38_24970).
* 3'-AMP <=> Adenosine. 3'-AMP + H2O <=> Adenosine + Orthophosphate (R01562, EC 3.1.3.6). Catalysed by 5'/3'-nucleotidase: surE.
* 3'-UMP <=> Uridine. 3'-UMP + H2O <=> Uridine + Orthophosphate (R01877, EC 3.1.3.6). Catalysed by 5'/3'-nucleotidase: surE.
* Cyanate <=> Carbamate. Cyanate + H+ + HCO3- <=> CO2 + Carbamate (R03546, EC 4.2.1.104). Catalysed by cyanate lyase: cynS (AB8Z38_01410).
* Carbamate <=> Carbamoyl phosphate. ATP + Carbamate <=> ADP + Carbamoyl phosphate (R01395, EC 6.3.5.5). Catalysed by carbamoyl-phosphate synthase large subunit: carB; carbamoyl-phosphate synthase small subunit: carA.
* Phylloquinone <=> Phylloquinol. Phylloquinone + NADH + H+ <=> Phylloquinol + NAD+ (R03816, EC 1.6.5.2). Catalysed by NAD(P)H dehydrogenase (quinone): wrbA.
* Glutaminyl-tRNA <=> L-Glutamyl-tRNA(Gln). Glutaminyl-tRNA + L-Glutamate + Orthophosphate + ADP <=> L-Glutamyl-tRNA(Gln) + L-Glutamine + ATP + H2O (R03905, EC 6.3.5.7). Catalysed by aspartyl-tRNA(Asn)/glutamyl-tRNA(Gln) amidotransferase subunit B: gatB (AB8Z38_04235).
* 3'-CMP <=> Cytidine. 3'-CMP + H2O <=> Cytidine + Orthophosphate (R02370, EC 3.1.3.6). Catalysed by 5'/3'-nucleotidase: surE.
* L-Selenocystathionine <=> Selenohomocysteine. L-Selenocystathionine + H2O <=> Selenohomocysteine + Ammonia + Pyruvate (R04941, EC 4.4.1.13). Catalysed by cysteine-S-conjugate beta-lyase: metC.
* Guanosine 3'-phosphate <=> Guanosine. Guanosine 3'-phosphate + H2O <=> Guanosine + Orthophosphate (R02148, EC 3.1.3.6). Catalysed by 5'/3'-nucleotidase: surE.
* D-Galactarate <=> 5-Dehydro-4-deoxy-D-glucarate. D-Galactarate <=> 5-Dehydro-4-deoxy-D-glucarate + H2O (R05608, EC 4.2.1.42). Catalysed by galactarate dehydratase: garD (AB8Z38_00820).
* Cobalt-precorrin 3 <=> Cobalt-precorrin 4. Cobalt-precorrin 3 + S-Adenosyl-L-methionine <=> Cobalt-precorrin 4 + S-Adenosyl-L-homocysteine (R05809, EC 2.1.1.131). Catalysed by precorrin-3B C17-methyltransferase / cobalt-factor III methyltransferase: cobJ.
* gamma-L-Glutamyl-L-2-aminobutyrate <=> Ophthalmate. ATP + gamma-L-Glutamyl-L-2-aminobutyrate + Glycine <=> ADP + Orthophosphate + Ophthalmate (R10994, EC 6.3.2.3). Catalysed by glutathione synthase: gshB.
* Acyl-[acyl-carrier protein] + Malonyl-[acyl-carrier protein] <=> 3-Oxoacyl-[acyl-carrier protein] + CO2 + Acyl-carrier protein (R02768, EC 2.3.1.41). Catalysed by 3-oxoacyl-[acyl-carrier-protein] synthase I: fabB.

Other genes on the map:
* ccoO (AB8Z38_12960): cytochrome c oxidase cbb3-type subunit II [K00405]
* ccoP (AB8Z38_12950): cytochrome c oxidase cbb3-type subunit III [K00406]
* atpA (AB8Z38_22305): F-type H+/Na+-transporting ATPase subunit alpha [K02111; EC 7.1.2.2, 7.2.2.1]
* atpD (AB8Z38_22295): F-type H+/Na+-transporting ATPase subunit beta [K02112; EC 7.1.2.2, 7.2.2.1]
* coxB (AB8Z38_26135): cytochrome c oxidase subunit II [K02275; EC 7.1.1.9]

Modules complete in this genome:
* De novo purine biosynthesis, PRPP + glutamine => IMP (M00048)
* Cytochrome c oxidase, cbb3-type (M00156)
* NADH:quinone oxidoreductase, prokaryotes (M00144)
* Citrate cycle, second carbon oxidation, 2-oxoglutarate => oxaloacetate (M00011)
* Cytochrome c oxidase, prokaryotes (M00155)
* UDP-Glc biosynthesis, Glc => UDP-Glc (M00549)
* Trehalose biosynthesis, D-glucose-1P => trehalose (M00565)
* Isoleucine biosynthesis, threonine => 2-oxobutanoate => isoleucine (M00570)
* F-type ATPase, prokaryotes and chloroplasts (M00157)
* Phosphatidylcholine (PC) biosynthesis, PE => PC (M00091)
* Arginine biosynthesis, ornithine => arginine (M00844)
* Glycogen biosynthesis, glucose-1P => glycogen/starch (M00854)
* Proline degradation, proline => glutamate (M00970)
* UDP-GlcNAc biosynthesis, prokaryotes, Fru-6P => UDP-GlcNAc (M00909)
* UDP-MurNAc biosynthesis, Fru-6P => UDP-MurNAc (M00995)
